Model Exported from COBRA Toolbox (emilpaulitz/PCM): MetaCyc:L-phenylalanine biosynthesis II
Organism: an organism or community that the file does not name
4 reactions and 7 genes.

1. Chorismate pyruvatemutase (R01715), EC 5.4.99.5
   Chorismate <=> Prephenate  (chloroplast)
   Genes: ATBur_0_3G38050

2. L-arogenate:2-oxoglutarate aminotransferase (R07276), EC 2.6.1.79
   alpha-Ketoglutarate, 2-Oxoglutarate + Arogenate <=> Glutamate + Prephenate  (chloroplast)
   Genes: ATBur_0_2G21850

3. L-arogenate:2-oxoglutarate aminotransferase (R01731), EC 2.6.1.57, 2.6.1.78
   Oxaloacetate + Arogenate <=> Aspartate + Prephenate  (chloroplast)
   Genes: At2g22250
   Note: Imported from aragem model, gpr from Uniprot

4. AGN dehydratase (AGNDA_h), EC 4.2.1.91
   H+, proton + Arogenate => H2O, water + CO2, carbon dioxide + Phenylalanine  (chloroplast)
   Genes: ATBur_0_1G17060 or ATBur_0_2G26980 or ATBur_0_3G16960 or ATBur_0_5G29420

Genes: ATBur_0_3G38050, ATBur_0_2G21850, ATBur_0_1G17060, ATBur_0_2G26980, ATBur_0_3G16960, ATBur_0_5G29420, At2g22250